metaCycRxns (SysBioChalmers/RAVEN): 1,3-dimethylbenzene degradation to 3-methylbenzoate
Organism: an organism or community that the file does not name
3 reactions.

1. toluene monooxygenase (pWW0) (RXN-8578), EC 1.14.15.26
   m-Xylene + O2 + 2 H+ + 2 Reduced-ferredoxins -> 3-methylbenzylalcohol + 2 Oxidized-ferredoxins + H2O

2. Benzyl alcohol dehydrogenase (RXN-8580), EC 1.1.1.90
   3-methylbenzylalcohol + NAD -> m-Tolualdehyde + NADH + H+

3. Benzaldehyde dehydrogenase (RXN-8583), EC 1.2.1.28
   m-Tolualdehyde + NAD + H2O -> m-toluate + NADH + 2 H+